# Cardiolipin Biosynthesis CL(a-15:0/18:2(9Z,11Z)/i-22:0/i-22:0) (SMP0702301)

Organism: Rattus norvegicus
Category: Metabolite Pathway / Metabolic
Propagated by homology from SMP0242070

## Description
Cardiolipin (CL) is an important component of the inner mitochondrial membrane where it constitutes about 20% of the total lipid composition. It is essential for the optimal function of numerous enzymes that are involved in mitochondrial energy metabolism (Wikipedia). Cardiolipin biosynthesis occurs mainly in the mitochondria, but there also exists an alternative synthesis route for CDP-diacylglycerol that takes place in the endoplasmic reticulum. This second route may supplement this pathway. All membrane-localized enzymes are coloured dark green in the image. First, dihydroxyacetone phosphate (or glycerone phosphate) from glycolysis is used by the cytosolic enzyme glycerol-3-phosphate dehydrogenase [NAD(+)] to synthesize sn-glycerol 3-phosphate. Second, the mitochondrial outer membrane enzyme glycerol-3-phosphate acyltransferase esterifies an acyl-group to the sn-1 position of sn-glycerol 3-phosphate to form 1-acyl-sn-glycerol 3-phosphate (lysophosphatidic acid or LPA). Third, the enzyme 1-acyl-sn-glycerol-3-phosphate acyltransferase converts LPA into phosphatidic acid (PA or 1,2-diacyl-sn-glycerol 3-phosphate) by esterifying an acyl-group to the sn-2 position of the glycerol backbone. PA is then transferred to the inner mitochondrial membrane to continue cardiolipin synthesis. Fourth, magnesium-dependent phosphatidate cytidylyltransferase catalyzes the conversion of PA into CDP-diacylglycerol. Fifth, CDP-diacylglycerol--glycerol-3-phosphate 3-phosphatidyltransferase synthesizes phosphatidylglycerophosphate (PGP). Sixth, phosphatidylglycerophosphatase and protein-tyrosine phosphatase dephosphorylates PGP to form phosphatidylglycerol (PG). Last, cardiolipin synthase catalyzes the synthesis of cardiolipin by transferring a phosphatidyl group from a second CDP-diacylglycerol to PG. It requires a divalent metal cation cofactor.

## References
PMID 15057822, PMID 22673903, PMID 15489334, PMID 15632090